AGORA2 Helicobacter pylori XZ274: Glycerophospholipid metabolism
Organism: Helicobacter pylori XZ274
126 reactions and 26 genes.
Reactions are grouped by the subsystem they have in other AGORA2 strains.

1. S-adenosylhomocysteine nucleosidase, EC 3.2.2.9
   S-Adenosyl-L-homocysteine + H2O -> Adenine + S-Ribosyl-L-homocysteine  (cytoplasm)

2. 14-methyl-hexa-decanoyl-ACP[acyl-carrier-protein] transferase, EC 2.3.1.180
   14-methyl-hexa-decanoyl-ACP + CoA <-> acyl carrier protein + fa12coa,Anteiso-C17:0 CoA Anteisoheptadecanoyl-CoA  (cytoplasm)
   Genes: WP_001199040.1 or MWE_RS00775
   MetaNetX MNXR53361

3. 2-methylbutanoyl-CoA[acyl-carrier-protein] transferase, EC 2.3.1.180
   2-methylbutanoyl-CoA(4-) + acyl carrier protein <-> 2-methylbutanoyl-ACP,2-methylbutyryl-ACP + CoA  (cytoplasm)
   Genes: MWE_RS00775 or WP_001199040.1
   MetaNetX MNXR53357

4. 12-methyl-tetra-decanoyl-ACP[acyl-carrier-protein] transferase, EC 2.3.1.180
   12-methyl-tetra-decanoyl-ACP + CoA <-> acyl carrier protein + fa4coa,Anteiso-C15:0 CoA Anteisopentadecanoyl-CoA  (cytoplasm)
   Genes: WP_001199040.1 or MWE_RS00775
   MetaNetX MNXR53360

5. 2-methylpropionyl-CoA[acyl-carrier-protein] transferase, EC 2.3.1.180
   acyl carrier protein + isobutyryl-CoA(4-) <-> 2-methylpropionyl-ACP,isobutyryl-ACP + CoA  (cytoplasm)
   Genes: WP_001199040.1 or MWE_RS00775
   MetaNetX MNXR53359

6. 14-methyl-pentadecanoyl-ACP[acyl-carrier-protein] transferase, EC 2.3.1.180
   14-methyl-pentadecanoyl-ACP + CoA <-> acyl carrier protein + fa6coa,Iso-C16:0 CoA Isohexadecanoyl-CoA  (cytoplasm)
   Genes: MWE_RS00775 or WP_001199040.1
   MetaNetX MNXR53365

7. 15-methyl-hexa-decanoyl-ACP[acyl-carrier-protein] transferase, EC 2.3.1.180
   15-methyl-hexa-decanoyl-ACP + CoA <-> acyl carrier protein + fa11coa, Iso-C17:0 CoA Isoheptadecanoyl-CoA  (cytoplasm)
   Genes: WP_001199040.1 or MWE_RS00775
   MetaNetX MNXR53363

8. 13-methyl-tetra-decanoyl-ACP[acyl-carrier-protein] transferase, EC 2.3.1.180
   13-methyl-tetra-decanoyl-ACP + CoA <-> acyl carrier protein + fa3coa,Iso-C15:0 CoA Isopentadecanoyl-CoA  (cytoplasm)
   Genes: WP_001199040.1 or MWE_RS00775
   MetaNetX MNXR53362

9. 12-methyl-tridecanoyl-ACP[acyl-carrier-protein] transferase, EC 2.3.1.180
   12-methyl-tridecanoyl-ACP + CoA <-> acyl carrier protein + fa1coa,Iso-C14:0 CoA Isotetradecanoyl-CoA  (cytoplasm)
   Genes: WP_001199040.1 or MWE_RS00775
   MetaNetX MNXR53364

10. 3-methylbutanoyl-CoA[acyl-carrier-protein] transferase, EC 2.3.1.180
   acyl carrier protein + Isovaleryl-CoA <-> 3-methylbutanoyl-ACP,isovaleryl-ACP + CoA  (cytoplasm)
   Genes: WP_001199040.1 or MWE_RS00775
   MetaNetX MNXR53358

11. hexadecanoyl-ACP[acyl-carrier-protein] transferase, EC 2.3.1.180
   CoA + Palmitoyl-ACP (n-C16:0ACP) <-> acyl carrier protein + Palmitoyl-CoA (n-C16:0CoA)  (cytoplasm)
   Genes: MWE_RS00775 or WP_001199040.1
   MetaNetX MNXR78083

12. stearyl-ACP[acyl-carrier-protein] transferase, EC 2.3.1.180
   CoA + Octadecanoyl-ACP (n-C18:0ACP) <-> acyl carrier protein + Stearoyl-CoA (n-C18:0CoA)  (cytoplasm)
   Genes: WP_001199040.1 or MWE_RS00775
   MetaNetX MNXR53368

13. tetradecanoyl-ACP[acyl-carrier-protein] transferase, EC 2.3.1.180
   CoA + Myristoyl-ACP (n-C14:0ACP) <-> acyl carrier protein + Tetradecanoyl-CoA (n-C14:0CoA)  (cytoplasm)
   Genes: WP_001199040.1 or MWE_RS00775
   MetaNetX MNXR53366

14. isotetradecanoyl-glycerol-3-phosphate O-acyltransferase, EC 2.3.1.15
   Glycerol 3-phosphate + H+ + fa1coa,Iso-C14:0 CoA Isotetradecanoyl-CoA -> 1-isotetradecanoyl-sn-glycerol 3-phosphate (12-methyl-tridecanoyl, iso-C14) + CoA  (cytoplasm)
   Genes: WP_041169156.1 or (MWE_RS07485 and unknown gene)
   MetaNetX MNXR28664

15. isopentadecanoyl-glycerol-3-phosphate O-acyltransferase, EC 2.3.1.15
   Glycerol 3-phosphate + H+ + fa3coa,Iso-C15:0 CoA Isopentadecanoyl-CoA -> 1-isopentadecanoyl-sn-glycerol 3-phosphate (13-methyl-tetradecanoyl, iso-C15) + CoA  (cytoplasm)
   Genes: WP_041169156.1 or (MWE_RS07485 and unknown gene)
   MetaNetX MNXR28665

16. isoheptadecanoyl-1-acylglycerol-3-phosphate O-acyltransferase, EC 2.3.1.51
   1-isoheptadecanoyl-sn-glycerol 3-phosphate (15-methyl-hexadecanoyl, iso-C17) + fa11coa, Iso-C17:0 CoA Isoheptadecanoyl-CoA -> CoA + 1,2-diisoheptadecanoyl-sn-glycerol 3-phosphate (15-methyl-hexadecanoyl, iso-C17)  (cytoplasm)
   MetaNetX MNXR28672

17. isoheptadecanoyl-phosphatidate cytidylyltransferase, EC 2.7.7.41
   CTP + H+ + 1,2-diisoheptadecanoyl-sn-glycerol 3-phosphate (15-methyl-hexadecanoyl, iso-C17) -> CDP-1,2-diisoheptadecanoylglycerol (15-methyl-hexadecanoyl, iso-C17) + Diphosphate  (cytoplasm)
   Genes: WP_000656915.1 or MWE_RS01220
   MetaNetX MNXR80501

18. isoheptadecanoyl-CDPdiacylglycerolsn-glycerol-3-phosphate 3-phosphatidyltransferase, EC 2.7.8.5
   CDP-1,2-diisoheptadecanoylglycerol (15-methyl-hexadecanoyl, iso-C17) + Glycerol 3-phosphate -> CMP + H+ + Phosphatidylglycerophosphate (15-methyl-hexadecanoyl, iso-C17)  (cytoplasm)
   Genes: WP_014536446.1 or MWE_RS02270
   MetaNetX MNXR28716

19. isoheptadecanoyl-Phosphatidylglycerophosphate phosphohydrolase, EC 3.1.3.27
   H2O + Phosphatidylglycerophosphate (15-methyl-hexadecanoyl, iso-C17) -> Phosphatidylglycerol (15-methyl-hexadecanoyl, iso-C17) + phosphate  (cytoplasm)
   Genes: MWE_RS03330 or WP_001032164.1
   MetaNetX MNXR28722

20. isoheptadecanoyl-cardiolipin synthase, EC 2.7.8.-
   2 Phosphatidylglycerol (15-methyl-hexadecanoyl, iso-C17) <-> cardiolipin (15-methyl-hexadecanoyl, iso-C17) + Glycerol  (cytoplasm)
   MetaNetX MNXR80556

21. stearoyl-cardiolipin synthase, EC 2.7.8.-
   2 Phosphatidylglycerol (dioctadecanoyl, n-C18:0) <-> cardiolipin (tetraoctadecanoyl, n-C18:0) + Glycerol  (cytoplasm)
   MetaNetX MNXR80555

22. anteisoheptadecanoyl-cardiolipin synthase, EC 2.7.8.-
   2 Phosphatidylglycerol (14-methyl-hexadecanoyl, anteiso-C17) <-> cardiolipin (14-methyl-hexadecanoyl, anteiso-C17) + Glycerol  (cytoplasm)
   MetaNetX MNXR80557

23. isoheptadecanoyl-CDPdiacylglycerol-serine O-phosphatidyltransferase, EC 2.7.8.8
   CDP-1,2-diisoheptadecanoylglycerol (15-methyl-hexadecanoyl, iso-C17) + L-serine -> CMP + H+ + Phosphatidylserine (15-methyl-hexadecanoyl, iso-C17)  (cytoplasm)
   Genes: MWE_RS01995 or WP_001122220.1
   MetaNetX MNXR28683

24. isoheptadecanoyl-phosphatidylserine decarboxylase, EC 4.1.1.65
   H+ + Phosphatidylserine (15-methyl-hexadecanoyl, iso-C17) -> CO2 + Phosphatidylethanolamine (15-methyl-hexadecanoyl, iso-C17)  (cytoplasm)
   Genes: WP_000561107.1
   MetaNetX MNXR28689

25. isoheptadecanoyl-glycerol-3-phosphate O-acyltransferase, EC 2.3.1.15
   Glycerol 3-phosphate + fa11coa, Iso-C17:0 CoA Isoheptadecanoyl-CoA -> 1-isoheptadecanoyl-sn-glycerol 3-phosphate (15-methyl-hexadecanoyl, iso-C17) + CoA  (cytoplasm)
   Genes: WP_041169156.1 or (unknown gene and MWE_RS07485)
   MetaNetX MNXR28662

26. isohexadecanoyl-glycerol-3-phosphate O-acyltransferase, EC 2.3.1.15
   Glycerol 3-phosphate + H+ + fa6coa,Iso-C16:0 CoA Isohexadecanoyl-CoA -> 1-isohexadecanoyl-sn-glycerol 3-phosphate (14-methyl-pentadecanoyl, iso-C16) + CoA  (cytoplasm)
   Genes: WP_041169156.1 or (MWE_RS07485 and unknown gene)
   MetaNetX MNXR28667

27. anteisopentadecanoyl-glycerol-3-phosphate O-acyltransferase, EC 2.3.1.15
   fa4coa,Anteiso-C15:0 CoA Anteisopentadecanoyl-CoA + Glycerol 3-phosphate + H+ -> 1-anteisopentadecanoyl-sn-glycerol 3-phosphate (12-methyl-tetradecanoyl, anteiso-C15) + CoA  (cytoplasm)
   Genes: WP_041169156.1 or (MWE_RS07485 and unknown gene)
   MetaNetX MNXR28666

28. anteisoheptadecanoyl-1-acylglycerol-3-phosphate O-acyltransferase, EC 2.3.1.51
   1-anteisoheptadecanoyl-sn-glycerol 3-phosphate (14-methyl-hexadecanoyl, anteiso-C17) + fa12coa,Anteiso-C17:0 CoA Anteisoheptadecanoyl-CoA -> CoA + 1,2-dianteisoheptadecanoyl-sn-glycerol 3-phosphate (14-methyl-hexadecanoyl, anteiso-C17)  (cytoplasm)
   MetaNetX MNXR28671

29. anteisoheptadecanoyl-phosphatidate cytidylyltransferase, EC 2.7.7.41
   CTP + H+ + 1,2-dianteisoheptadecanoyl-sn-glycerol 3-phosphate (14-methyl-hexadecanoyl, anteiso-C17) -> CDP-1,2-dianteisoheptadecanoylglycerol (14-methyl-hexadecanoyl, anteiso-C17) + Diphosphate  (cytoplasm)
   Genes: MWE_RS01220 or WP_000656915.1
   MetaNetX MNXR80502

30. anteisoheptadecanoyl-CDPdiacylglycerolsn-glycerol-3-phosphate 3-phosphatidyltransferase, EC 2.7.8.5
   CDP-1,2-dianteisoheptadecanoylglycerol (14-methyl-hexadecanoyl, anteiso-C17) + Glycerol 3-phosphate -> CMP + H+ + Phosphatidylglycerophosphate (14-methyl-hexadecanoyl, anteiso-C17)  (cytoplasm)
   Genes: WP_014536446.1 or MWE_RS02270
   MetaNetX MNXR28717

31. anteisoheptadecanoyl-Phosphatidylglycerophosphate phosphohydrolase, EC 3.1.3.27
   H2O + Phosphatidylglycerophosphate (14-methyl-hexadecanoyl, anteiso-C17) -> Phosphatidylglycerol (14-methyl-hexadecanoyl, anteiso-C17) + phosphate  (cytoplasm)
   Genes: MWE_RS03330 or WP_001032164.1
   MetaNetX MNXR28723

32. anteisoheptadecanoyl-CDPdiacylglycerol-serine O-phosphatidyltransferase, EC 2.7.8.8
   CDP-1,2-dianteisoheptadecanoylglycerol (14-methyl-hexadecanoyl, anteiso-C17) + L-serine -> CMP + H+ + Phosphatidylserine (14-methyl-hexadecanoyl, anteiso-C17)  (cytoplasm)
   Genes: WP_001122220.1 or MWE_RS01995
   MetaNetX MNXR28684

33. anteisoheptadecanoyl-phosphatidylserine decarboxylase, EC 4.1.1.65
   H+ + Phosphatidylserine (14-methyl-hexadecanoyl, anteiso-C17) -> CO2 + Phosphatidylethanolamine (14-methyl-hexadecanoyl, anteiso-C17)  (cytoplasm)
   Genes: WP_000561107.1
   MetaNetX MNXR28690

34. anteisoheptadecanoyl-glycerol-3-phosphate O-acyltransferase, EC 2.3.1.15
   fa12coa,Anteiso-C17:0 CoA Anteisoheptadecanoyl-CoA + Glycerol 3-phosphate -> 1-anteisoheptadecanoyl-sn-glycerol 3-phosphate (14-methyl-hexadecanoyl, anteiso-C17) + CoA  (cytoplasm)
   Genes: WP_041169156.1 or (unknown gene and MWE_RS07485)
   MetaNetX MNXR28663

35. N-Acyl-L-amino-acid amidohydrolase
   N-Acyl-L-amino acid + H2O <-> R total + H+ + L-2-Amino acid  (cytoplasm)
   Genes: WP_000339229.1

36. 6-carboxyhexanoate-CoA ligase, EC 6.2.1.14
   ATP + CoA + Pimelate -> AMP + Pimeloyl-CoA + Diphosphate  (cytoplasm)
   MetaNetX MNXR1141

37. diacylglycerol kinase (n-C12:0), EC 2.7.1.107
   1,2-Diacyl-sn-glycerol (didodecanoyl, n-C12:0) + ATP -> ADP + H+ + 1,2-didodecanoyl-sn-glycerol 3-phosphate  (cytoplasm)
   Genes: MWE_RS03495 or OW489_RS03800
   MetaNetX MNXR94179

38. CDP-diacylglycerol synthetase (n-C12:0), EC 2.7.7.41
   CTP + H+ + 1,2-didodecanoyl-sn-glycerol 3-phosphate -> CDP-1,2-didodecanoylglycerol + Diphosphate  (cytoplasm)
   Genes: WP_000656915.1 or MWE_RS01220
   MetaNetX MNXR68647

39. CDP-Diacylglycerol pyrophostatase (n-C12:0), EC 3.6.1.26
   CDP-1,2-didodecanoylglycerol + H2O -> CMP + 2 H+ + 1,2-didodecanoyl-sn-glycerol 3-phosphate  (cytoplasm)
   Genes: MWE_RS02490
   MetaNetX MNXR68488

40. Phosphatidylglycerol synthase (n-C12:0), EC 2.7.8.5
   CDP-1,2-didodecanoylglycerol + Glycerol 3-phosphate -> CMP + H+ + Phosphatidylglycerophosphate (didodecanoyl, n-C12:0)  (cytoplasm)
   Genes: WP_014536446.1 or MWE_RS02270
   MetaNetX MNXR69692

41. phosphatidylglycerol phosphate phosphatase (n-C14:0), EC 3.1.3.27
   H2O + Phosphatidylglycerophosphate (didodecanoyl, n-C12:0) -> Phosphatidylglycerol (didodecanoyl, n-C12:0) + phosphate  (cytoplasm)
   Genes: MWE_RS03330 or WP_001032164.1
   MetaNetX MNXR69680

42. Phosphatidylserine syntase (n-C12:0), EC 2.7.8.8
   CDP-1,2-didodecanoylglycerol + L-serine -> CMP + H+ + phosphatidylserine (didodecanoyl, n-C12:0)  (cytoplasm)
   Genes: MWE_RS01995 or WP_001122220.1
   MetaNetX MNXR69812

43. Phosphatidylserine decarboxylase (n-C12:0), EC 4.1.1.65
   H+ + phosphatidylserine (didodecanoyl, n-C12:0) -> CO2 + phosphatidylethanolamine (didodecanoyl, n-C12:0)  (cytoplasm)
   Genes: WP_000561107.1
   MetaNetX MNXR84034

44. diacylglycerol kinase (n-C14:0), EC 2.7.1.107
   1,2-Diacyl-sn-glycerol (ditetradecanoyl, n-C14:0) + ATP -> ADP + H+ + 1,2-ditetradecanoyl-sn-glycerol 3-phosphate  (cytoplasm)
   Genes: OW489_RS03800 or MWE_RS03495
   MetaNetX MNXR94180

45. CDP-diacylglycerol synthetase (n-C14:0), EC 2.7.7.41
   CTP + H+ + 1,2-ditetradecanoyl-sn-glycerol 3-phosphate -> CDP-1,2-ditetradecanoylglycerol + Diphosphate  (cytoplasm)
   Genes: MWE_RS01220 or WP_000656915.1
   MetaNetX MNXR82152

46. CDP-Diacylglycerol pyrophostatase (n-C14:0), EC 3.6.1.26
   CDP-1,2-ditetradecanoylglycerol + H2O -> CMP + 2 H+ + 1,2-ditetradecanoyl-sn-glycerol 3-phosphate  (cytoplasm)
   Genes: MWE_RS02490
   MetaNetX MNXR81884

47. Phosphatidylglycerol synthase (n-C14:0), EC 2.7.8.5
   CDP-1,2-ditetradecanoylglycerol + Glycerol 3-phosphate -> CMP + H+ + Phosphatidylglycerophosphate (ditetradecanoyl, n-C14:0)  (cytoplasm)
   Genes: MWE_RS02270 or WP_014536446.1
   MetaNetX MNXR69693

48. phosphatidylglycerol phosphate phosphatase (n-C14:0), EC 3.1.3.27
   H2O + Phosphatidylglycerophosphate (ditetradecanoyl, n-C14:0) -> Phosphatidylglycerol (ditetradecanoyl, n-C14:0) + phosphate  (cytoplasm)
   Genes: MWE_RS03330 or WP_001032164.1
   MetaNetX MNXR94243

49. Phosphatidylserine syntase (n-C14:0), EC 2.7.8.8
   CDP-1,2-ditetradecanoylglycerol + L-serine -> CMP + H+ + phosphatidylserine (ditetradecanoyl, n-C14:0)  (cytoplasm)
   Genes: WP_001122220.1 or MWE_RS01995
   MetaNetX MNXR69813

50. Phosphatidylserine decarboxylase (n-C14:0), EC 4.1.1.65
   H+ + phosphatidylserine (ditetradecanoyl, n-C14:0) -> CO2 + phosphatidylethanolamine (ditetradecanoyl, n-C14:0)  (cytoplasm)
   Genes: WP_000561107.1
   MetaNetX MNXR69802

51. diacylglycerol kinase (n-C14:1), EC 2.7.1.107
   1,2-Diacyl-sn-glycerol (ditetradec-7-enoyl, n-C14:1) + ATP -> ADP + H+ + 1,2-ditetradec-7-enoyl-sn-glycerol 3-phosphate  (cytoplasm)
   Genes: MWE_RS03495 or OW489_RS03800
   MetaNetX MNXR94181

52. CDP-diacylglycerol synthetase (n-C14:1), EC 2.7.7.41
   CTP + H+ + 1,2-ditetradec-7-enoyl-sn-glycerol 3-phosphate -> CDP-1,2-ditetradec-7-enoylglycerol + Diphosphate  (cytoplasm)
   Genes: MWE_RS01220 or WP_000656915.1
   MetaNetX MNXR68649

53. CDP-Diacylglycerol pyrophostatase (n-C14:1), EC 3.6.1.26
   CDP-1,2-ditetradec-7-enoylglycerol + H2O -> CMP + 2 H+ + 1,2-ditetradec-7-enoyl-sn-glycerol 3-phosphate  (cytoplasm)
   Genes: MWE_RS02490
   MetaNetX MNXR68490

54. Phosphatidylglycerol synthase (n-C14:1), EC 2.7.8.5
   CDP-1,2-ditetradec-7-enoylglycerol + Glycerol 3-phosphate -> CMP + H+ + Phosphatidylglycerophosphate (ditetradec-7-enoyl, n-C14:1)  (cytoplasm)
   Genes: MWE_RS02270 or WP_014536446.1
   MetaNetX MNXR69694

55. phosphatidylglycerol phosphate phosphatase (n-C14:1), EC 3.1.3.27
   H2O + Phosphatidylglycerophosphate (ditetradec-7-enoyl, n-C14:1) -> Phosphatidylglycerol (ditetradec-7-enoyl, n-C14:1) + phosphate  (cytoplasm)
   Genes: WP_001032164.1 or MWE_RS03330
   MetaNetX MNXR94244

56. Phosphatidylserine syntase (n-C14:1), EC 2.7.8.8
   CDP-1,2-ditetradec-7-enoylglycerol + L-serine -> CMP + H+ + phosphatidylserine (ditetradec-7-enoyl, n-C14:1)  (cytoplasm)
   Genes: MWE_RS01995 or WP_001122220.1
   MetaNetX MNXR69814

57. Phosphatidylserine decarboxylase (n-C14:1), EC 4.1.1.65
   H+ + phosphatidylserine (ditetradec-7-enoyl, n-C14:1) -> CO2 + phosphatidylethanolamine (ditetradec-7-enoyl, n-C14:1)  (cytoplasm)
   Genes: WP_000561107.1
   MetaNetX MNXR94266

58. diacylglycerol kinase (n-C16:0), EC 2.7.1.107
   1,2-Diacyl-sn-glycerol (dihexadecanoyl, n-C16:0) + ATP -> ADP + H+ + 1,2-dihexadecanoyl-sn-glycerol 3-phosphate  (cytoplasm)
   Genes: OW489_RS03800 or MWE_RS03495
   MetaNetX MNXR82117

59. CDP-diacylglycerol synthetase (n-C16:0), EC 2.7.7.41
   CTP + H+ + 1,2-dihexadecanoyl-sn-glycerol 3-phosphate -> CDP-1,2-dihexadecanoylglycerol + Diphosphate  (cytoplasm)
   Genes: WP_000656915.1 or MWE_RS01220
   MetaNetX MNXR82153

60. CDP-Diacylglycerol pyrophostatase (n-C16:0), EC 3.6.1.26
   CDP-1,2-dihexadecanoylglycerol + H2O -> CMP + 2 H+ + 1,2-dihexadecanoyl-sn-glycerol 3-phosphate  (cytoplasm)
   Genes: MWE_RS02490
   MetaNetX MNXR81885

61. Phosphatidylglycerol synthase (n-C16:0), EC 2.7.8.5
   CDP-1,2-dihexadecanoylglycerol + Glycerol 3-phosphate -> CMP + H+ + Phosphatidylglycerophosphate (dihexadecanoyl, n-C16:0)  (cytoplasm)
   Genes: WP_014536446.1 or MWE_RS02270
   MetaNetX MNXR69695

62. phosphatidylglycerol phosphate phosphatase (n-C16:0), EC 3.1.3.27
   H2O + Phosphatidylglycerophosphate (dihexadecanoyl, n-C16:0) -> Phosphatidylglycerol (dihexadecanoyl, n-C16:0) + phosphate  (cytoplasm)
   Genes: MWE_RS03330 or WP_001032164.1
   MetaNetX MNXR69683

63. Phosphatidylserine syntase (n-C16:0), EC 2.7.8.8
   CDP-1,2-dihexadecanoylglycerol + L-serine -> CMP + H+ + phosphatidylserine (dihexadecanoyl, n-C16:0)  (cytoplasm)
   Genes: WP_001122220.1 or MWE_RS01995
   MetaNetX MNXR69815

64. Phosphatidylserine decarboxylase (n-C16:0), EC 4.1.1.65
   H+ + phosphatidylserine (dihexadecanoyl, n-C16:0) -> CO2 + phosphatidylethanolamine (dihexadecanoyl, n-C16:0)  (cytoplasm)
   Genes: WP_000561107.1
   MetaNetX MNXR69804

65. diacylglycerol kinase (n-C16:1), EC 2.7.1.107
   1,2-Diacyl-sn-glycerol (dihexadec-9-enoyl, n-C16:1) + ATP -> ADP + H+ + 1,2-dihexadec-9-enoyl-sn-glycerol 3-phosphate  (cytoplasm)
   Genes: MWE_RS03495 or OW489_RS03800
   MetaNetX MNXR94182

66. CDP-diacylglycerol synthetase (n-C16:1), EC 2.7.7.41
   CTP + H+ + 1,2-dihexadec-9-enoyl-sn-glycerol 3-phosphate -> CDP-1,2-dihexadec-9-enoylglycerol + Diphosphate  (cytoplasm)
   Genes: MWE_RS01220 or WP_000656915.1
   MetaNetX MNXR68652

67. CDP-Diacylglycerol pyrophostatase (n-C16:1), EC 3.6.1.26
   CDP-1,2-dihexadec-9-enoylglycerol + H2O -> CMP + 2 H+ + 1,2-dihexadec-9-enoyl-sn-glycerol 3-phosphate  (cytoplasm)
   Genes: MWE_RS02490
   MetaNetX MNXR68493

68. Phosphatidylglycerol synthase (n-C16:1), EC 2.7.8.5
   CDP-1,2-dihexadec-9-enoylglycerol + Glycerol 3-phosphate -> CMP + H+ + Phosphatidylglycerophosphate (dihexadec-9-enoyl, n-C16:1)  (cytoplasm)
   Genes: WP_014536446.1 or MWE_RS02270
   MetaNetX MNXR69697

69. phosphatidylglycerol phosphate phosphatase (n-C16:1), EC 3.1.3.27
   H2O + Phosphatidylglycerophosphate (dihexadec-9-enoyl, n-C16:1) -> Phosphatidylglycerol (dihexadec-9-enoyl, n-C16:1) + phosphate  (cytoplasm)
   Genes: WP_001032164.1 or MWE_RS03330
   MetaNetX MNXR69685

70. Phosphatidylserine syntase (n-C16:1), EC 2.7.8.8
   CDP-1,2-dihexadec-9-enoylglycerol + L-serine -> CMP + H+ + phosphatidylserine (dihexadec-9-enoyl, n-C16:1)  (cytoplasm)
   Genes: MWE_RS01995 or WP_001122220.1
   MetaNetX MNXR69816

71. Phosphatidylserine decarboxylase (n-C16:1), EC 4.1.1.65
   H+ + phosphatidylserine (dihexadec-9-enoyl, n-C16:1) -> CO2 + phosphatidylethanolamine (dihexadec-9enoyl, n-C16:1)  (cytoplasm)
   Genes: WP_000561107.1
   MetaNetX MNXR84036

72. diacylglycerol kinase (n-C18:0), EC 2.7.1.107
   1,2-Diacyl-sn-glycerol (dioctadecanoyl, n-C18:0) + ATP -> ADP + H+ + 1,2-dioctadecanoyl-sn-glycerol 3-phosphate  (cytoplasm)
   Genes: OW489_RS03800 or MWE_RS03495
   MetaNetX MNXR94183

73. CDP-diacylglycerol synthetase (n-C18:0), EC 2.7.7.41
   CTP + H+ + 1,2-dioctadecanoyl-sn-glycerol 3-phosphate -> CDP-1,2-dioctadecanoylglycerol + Diphosphate  (cytoplasm)
   Genes: WP_000656915.1 or MWE_RS01220
   MetaNetX MNXR82154

74. CDP-Diacylglycerol pyrophostatase (n-C18:0), EC 3.6.1.26
   CDP-1,2-dioctadecanoylglycerol + H2O -> CMP + 2 H+ + 1,2-dioctadecanoyl-sn-glycerol 3-phosphate  (cytoplasm)
   Genes: MWE_RS02490
   MetaNetX MNXR81886

75. Phosphatidylglycerol synthase (n-C18:0), EC 2.7.8.5
   CDP-1,2-dioctadecanoylglycerol + Glycerol 3-phosphate -> CMP + H+ + Phosphatidylglycerophosphate (dioctadecanoyl, n-C18:0)  (cytoplasm)
   Genes: MWE_RS02270 or WP_014536446.1
   MetaNetX MNXR69698

76. phosphatidylglycerol phosphate phosphatase (n-C18:0), EC 3.1.3.27
   H2O + Phosphatidylglycerophosphate (dioctadecanoyl, n-C18:0) -> Phosphatidylglycerol (dioctadecanoyl, n-C18:0) + phosphate  (cytoplasm)
   Genes: MWE_RS03330 or WP_001032164.1
   MetaNetX MNXR69686

77. Phosphatidylserine syntase (n-C18:0), EC 2.7.8.8
   CDP-1,2-dioctadecanoylglycerol + L-serine -> CMP + H+ + phosphatidylserine (dioctadecanoyl, n-C18:0)  (cytoplasm)
   Genes: WP_001122220.1 or MWE_RS01995
   MetaNetX MNXR69817

78. Phosphatidylserine decarboxylase (n-C18:0), EC 4.1.1.65
   H+ + phosphatidylserine (dioctadecanoyl, n-C18:0) -> CO2 + phosphatidylethanolamine (dioctadecanoyl, n-C18:0)  (cytoplasm)
   Genes: WP_000561107.1
   MetaNetX MNXR69806

79. diacylglycerol kinase (n-C18:1), EC 2.7.1.107
   1,2-Diacyl-sn-glycerol (dioctadec-11-enoyl, n-C18:1) + ATP -> ADP + H+ + 1,2-dioctadec-11-enoyl-sn-glycerol 3-phosphate  (cytoplasm)
   Genes: MWE_RS03495 or OW489_RS03800
   MetaNetX MNXR94184

80. CDP-diacylglycerol synthetase (n-C18:1), EC 2.7.7.41
   CTP + H+ + 1,2-dioctadec-11-enoyl-sn-glycerol 3-phosphate -> CDP-1,2-dioctadec-11-enoylglycerol + Diphosphate  (cytoplasm)
   Genes: MWE_RS01220 or WP_000656915.1
   MetaNetX MNXR68654

81. CDP-Diacylglycerol pyrophostatase (n-C18:1), EC 3.6.1.26
   CDP-1,2-dioctadec-11-enoylglycerol + H2O -> CMP + 2 H+ + 1,2-dioctadec-11-enoyl-sn-glycerol 3-phosphate  (cytoplasm)
   Genes: MWE_RS02490
   MetaNetX MNXR68495

82. Phosphatidylglycerol synthase (n-C18:1), EC 2.7.8.5
   CDP-1,2-dioctadec-11-enoylglycerol + Glycerol 3-phosphate -> CMP + H+ + Phosphatidylglycerophosphate (dioctadec-11-enoyl, n-C18:1)  (cytoplasm)
   Genes: WP_014536446.1 or MWE_RS02270
   MetaNetX MNXR69699

83. phosphatidylglycerol phosphate phosphatase (n-C18:1), EC 3.1.3.27
   H2O + Phosphatidylglycerophosphate (dioctadec-11-enoyl, n-C18:1) -> Phosphatidylglycerol (dioctadec-11-enoyl, n-C18:1) + phosphate  (cytoplasm)
   Genes: WP_001032164.1 or MWE_RS03330
   MetaNetX MNXR69687

84. Phosphatidylserine syntase (n-C18:1), EC 2.7.8.8
   CDP-1,2-dioctadec-11-enoylglycerol + L-serine -> CMP + H+ + phosphatidylserine (dioctadec-11-enoyl, n-C18:1)  (cytoplasm)
   Genes: WP_001122220.1 or MWE_RS01995
   MetaNetX MNXR69818

85. Phosphatidylserine decarboxylase (n-C18:1), EC 4.1.1.65
   H+ + phosphatidylserine (dioctadec-11-enoyl, n-C18:1) -> CO2 + phosphatidylethanolamine (dioctadec-11-enoyl, n-C18:1)  (cytoplasm)
   Genes: WP_000561107.1
   MetaNetX MNXR69807

86. Ethanolamine-Phosphate Cytidylyltransferase, EC 2.7.7.14
   (2-Aminoethyl)phosphonate + CTP + H+ -> CMP-2-aminoethylphosphonate + Diphosphate  (cytoplasm)
   Genes: MWE_RS06805

87. glycerol-3-phosphate acyltransferase (C12:0), EC 2.3.1.15
   Dodecanoyl-ACP (n-C12:0ACP) + Glycerol 3-phosphate -> 1-acyl-sn-glycerol 3-phosphate(2-) + acyl carrier protein  (cytoplasm)
   Genes: WP_041169156.1 or (unknown gene and MWE_RS07485)
   MetaNetX MNXR55513

88. glycerol-3-phosphate acyltransferase (C14:0), EC 2.3.1.15
   Glycerol 3-phosphate + Myristoyl-ACP (n-C14:0ACP) -> 1-tetradecanoyl-sn-glycerol 3-phosphate + acyl carrier protein  (cytoplasm)
   Genes: WP_041169156.1 or (unknown gene and MWE_RS07485)
   MetaNetX MNXR69065

89. glycerol-3-phosphate acyltransferase (C14:1), EC 2.3.1.15
   Glycerol 3-phosphate + cis-tetradec-7-enoyl-[acyl-carrier protein] (n-C14:1) -> 1-tetradec-7-enoyl-sn-glycerol 3-phosphate + acyl carrier protein  (cytoplasm)
   Genes: WP_041169156.1 or (MWE_RS07485 and unknown gene)
   MetaNetX MNXR69066

90. glycerol-3-phosphate acyltransferase (C16:0), EC 2.3.1.15
   Glycerol 3-phosphate + Palmitoyl-ACP (n-C16:0ACP) -> 1-hexadecanoyl-sn-glycerol 3-phosphate + acyl carrier protein  (cytoplasm)
   Genes: WP_041169156.1 or (MWE_RS07485 and unknown gene)
   MetaNetX MNXR69067

91. glycerol-3-phosphate acyltransferase (C16:1), EC 2.3.1.15
   Glycerol 3-phosphate + cis-hexadec-9-enoyl-[acyl-carrier protein] (n-C16:1) -> 1-hexadec-9-enoyl-sn-glycerol 3-phosphate + acyl carrier protein  (cytoplasm)
   Genes: WP_041169156.1 or (MWE_RS07485 and unknown gene)
   MetaNetX MNXR82925

92. glycerol-3-phosphate acyltransferase (C18:0), EC 2.3.1.15
   Glycerol 3-phosphate + Octadecanoyl-ACP (n-C18:0ACP) -> 1-octadecanoyl-sn-glycerol 3-phosphate + acyl carrier protein  (cytoplasm)
   Genes: WP_041169156.1 or (unknown gene and MWE_RS07485)
   MetaNetX MNXR82926

93. 1-octadecanoyl-sn-glycerol 3-phosphate O-acyltransferase (n-C18:0), EC 2.3.1.51
   1-octadecanoyl-sn-glycerol 3-phosphate + Octadecanoyl-ACP (n-C18:0ACP) -> acyl carrier protein + 1,2-dioctadecanoyl-sn-glycerol 3-phosphate  (cytoplasm)
   MetaNetX MNXR81586

94. glycerol-3-phosphate acyltransferase (C18:1), EC 2.3.1.15
   Glycerol 3-phosphate + cis-octadec-11-enoyl-[acyl-carrier protein] (n-C18:1) -> 1-octadec-11-enoyl-sn-glycerol 3-phosphate + acyl carrier protein  (cytoplasm)
   Genes: WP_041169156.1 or (MWE_RS07485 and unknown gene)
   MetaNetX MNXR82928

95. Glycerol-3-Phosphate Dehydrogenase (NAD), EC 1.1.1.94
   Glycerol 3-phosphate + NAD+ <-> Dihydroxyacetone phosphate + H+ + NADH  (cytoplasm)
   MetaNetX MNXR2438

96. Phosphatidylcholine:Sterol O-Acyltransferase, EC 2.3.1.43
   cholesterol + Phosphatidylcholine -> lysophosphatidylcholine + cholesterol ester  (cytoplasm)
   Genes: MWE_RS04005 or WP_000491910.1
   Rhea 21207; KEGG R02114

97. Lysolecithin 2,3-acylmutase
   2-Acyl-Sn-Glycero-3-Phosphocholine <-> lysophosphatidylcholine  (cytoplasm)
   Genes: MWE_RS06515 or WP_000688375.1 or MWE_RS00470

98. anteisoheptadecanoyl-Diacylglycerol kinase, EC 2.7.1.107
   1,2-Dianteisoheptadecanoyl-sn-glycerol + ATP -> ADP + H+ + 1,2-dianteisoheptadecanoyl-sn-glycerol 3-phosphate (14-methyl-hexadecanoyl, anteiso-C17)  (cytoplasm)
   Genes: MWE_RS03495 or OW489_RS03800
   MetaNetX MNXR28711

99. anteisopentadecanoyl-Diacylglycerol kinase, EC 2.7.1.107
   1,2-Dianteisopentadecanoyl-sn-glycerol + ATP -> ADP + H+ + 1,2-dianteisopentadecanoyl-sn-glycerol 3-phosphate (12-methyl-tetradecanoyl, anteiso-C15)  (cytoplasm)
   Genes: OW489_RS03800 or MWE_RS03495
   MetaNetX MNXR28714

100. anteisopentadecanoyl-phosphatidate cytidylyltransferase, EC 2.7.7.41
   CTP + H+ + 1,2-dianteisopentadecanoyl-sn-glycerol 3-phosphate (12-methyl-tetradecanoyl, anteiso-C15) -> CDP-1,2-dianteisopentadecanoylglycerol (12-methyl-tetradecanoyl, anteiso-C15) + Diphosphate  (cytoplasm)
   Genes: MWE_RS01220 or WP_000656915.1
   MetaNetX MNXR80505

101. anteisopentadecanoyl-CDPdiacylglycerolsn-glycerol-3-phosphate 3-phosphatidyltransferase, EC 2.7.8.5
   CDP-1,2-dianteisopentadecanoylglycerol (12-methyl-tetradecanoyl, anteiso-C15) + Glycerol 3-phosphate -> CMP + H+ + Phosphatidylglycerophosphate (12-methyl-tetradecanoyl, anteiso-C15)  (cytoplasm)
   Genes: WP_014536446.1 or MWE_RS02270
   MetaNetX MNXR28720

102. anteisopentadecanoyl-Phosphatidylglycerophosphate phosphohydrolase, EC 3.1.3.27
   H2O + Phosphatidylglycerophosphate (12-methyl-tetradecanoyl, anteiso-C15) -> Phosphatidylglycerol (12-methyl-tetradecanoyl, anteiso-C15) + phosphate  (cytoplasm)
   Genes: MWE_RS03330 or WP_001032164.1
   MetaNetX MNXR28726

103. anteisopentadecanoyl-CDPdiacylglycerol-serine O-phosphatidyltransferase, EC 2.7.8.8
   CDP-1,2-dianteisopentadecanoylglycerol (12-methyl-tetradecanoyl, anteiso-C15) + L-serine -> CMP + H+ + Phosphatidylserine (12-methyl-tetradecanoyl, anteiso-C15)  (cytoplasm)
   Genes: MWE_RS01995 or WP_001122220.1
   MetaNetX MNXR28687

104. anteisopentadecanoyl-phosphatidylserine decarboxylase, EC 4.1.1.65
   H+ + Phosphatidylserine (12-methyl-tetradecanoyl, anteiso-C15) -> CO2 + Phosphatidylethanolamine (12-methyl-tetradecanoyl, anteiso-C15)  (cytoplasm)
   Genes: WP_000561107.1
   MetaNetX MNXR28693

105. isoheptadecanoyl-Diacylglycerol kinase, EC 2.7.1.107
   1,2-Diisoheptadecanoyl-sn-glycerol + ATP -> ADP + H+ + 1,2-diisoheptadecanoyl-sn-glycerol 3-phosphate (15-methyl-hexadecanoyl, iso-C17)  (cytoplasm)
   Genes: OW489_RS03800 or MWE_RS03495
   MetaNetX MNXR28710

106. isohexadecanoyl-Diacylglycerol kinase, EC 2.7.1.107
   1,2-Diisohexadecanoyl-sn-glycerol + ATP -> ADP + H+ + 1,2-diisohexadecanoyl-sn-glycerol 3-phosphate (14-methyl-pentadecanoyl, iso-C16)  (cytoplasm)
   Genes: MWE_RS03495 or OW489_RS03800
   MetaNetX MNXR28715

107. isohexadecanoyl-phosphatidate cytidylyltransferase, EC 2.7.7.41
   CTP + H+ + 1,2-diisohexadecanoyl-sn-glycerol 3-phosphate (14-methyl-pentadecanoyl, iso-C16) -> CDP-1,2-diisohexadecanoylglycerol (14-methyl-pentadecanoyl, iso-C16) + Diphosphate  (cytoplasm)
   Genes: MWE_RS01220 or WP_000656915.1
   MetaNetX MNXR80506

108. isohexadecanoyl-CDPdiacylglycerolsn-glycerol-3-phosphate 3-phosphatidyltransferase, EC 2.7.8.5
   CDP-1,2-diisohexadecanoylglycerol (14-methyl-pentadecanoyl, iso-C16) + Glycerol 3-phosphate -> CMP + H+ + Phosphatidylglycerophosphate (14-methylpentadecanoyl, iso-C16)  (cytoplasm)
   Genes: WP_014536446.1 or MWE_RS02270
   MetaNetX MNXR28721

109. isohexadecanoyl-Phosphatidylglycerophosphate phosphohydrolase, EC 3.1.3.27
   H2O + Phosphatidylglycerophosphate (14-methylpentadecanoyl, iso-C16) -> Phosphatidylglycerol (14-methylpentadecanoyl, iso-C16) + phosphate  (cytoplasm)
   Genes: MWE_RS03330 or WP_001032164.1
   MetaNetX MNXR28727

110. isohexadecanoyl-CDPdiacylglycerol-serine O-phosphatidyltransferase, EC 2.7.8.8
   CDP-1,2-diisohexadecanoylglycerol (14-methyl-pentadecanoyl, iso-C16) + L-serine -> CMP + H+ + Phosphatidylserine (14-methyl-pentadecanoyl, iso-C16)  (cytoplasm)
   Genes: MWE_RS01995 or WP_001122220.1
   MetaNetX MNXR28688

111. isohexadecanoyl-phosphatidylserine decarboxylase, EC 4.1.1.65
   H+ + Phosphatidylserine (14-methyl-pentadecanoyl, iso-C16) -> CO2 + Phosphatidylethanolamine (14-methyl-pentadecanoyl, iso-C16)  (cytoplasm)
   Genes: WP_000561107.1
   MetaNetX MNXR28694

112. isopentadecanoyl-Diacylglycerol kinase, EC 2.7.1.107
   1,2-Diisopentadecanoyl-sn-glycerol + ATP -> ADP + H+ + 1,2-diisopentadecanoyl-sn-glycerol 3-phosphate (13-methyl-tetradecanoyl, iso-C15)  (cytoplasm)
   Genes: OW489_RS03800 or MWE_RS03495
   MetaNetX MNXR28713

113. isopentadecanoyl-phosphatidate cytidylyltransferase, EC 2.7.7.41
   CTP + H+ + 1,2-diisopentadecanoyl-sn-glycerol 3-phosphate (13-methyl-tetradecanoyl, iso-C15) -> CDP-1,2-diisopentadecanoylglycerol (13-methyl-tetradecanoyl, iso-C15) + Diphosphate  (cytoplasm)
   Genes: MWE_RS01220 or WP_000656915.1
   MetaNetX MNXR80504

114. isopentadecanoyl-CDPdiacylglycerolsn-glycerol-3-phosphate 3-phosphatidyltransferase, EC 2.7.8.5
   CDP-1,2-diisopentadecanoylglycerol (13-methyl-tetradecanoyl, iso-C15) + Glycerol 3-phosphate -> CMP + H+ + Phosphatidylglycerophosphate (13-methyltetradecanoyl, iso-C15)  (cytoplasm)
   Genes: MWE_RS02270 or WP_014536446.1
   MetaNetX MNXR28719

115. isopentadecanoyl-Phosphatidylglycerophosphate phosphohydrolase, EC 3.1.3.27
   H2O + Phosphatidylglycerophosphate (13-methyltetradecanoyl, iso-C15) -> Phosphatidylglycerol (13-methyltetradecanoyl, iso-C15) + phosphate  (cytoplasm)
   Genes: WP_001032164.1 or MWE_RS03330
   MetaNetX MNXR28725

116. isopentadecanoyl-CDPdiacylglycerol-serine O-phosphatidyltransferase, EC 2.7.8.8
   CDP-1,2-diisopentadecanoylglycerol (13-methyl-tetradecanoyl, iso-C15) + L-serine -> CMP + H+ + Phosphatidylserine (13-methyl-tetradecanoyl, iso-C15)  (cytoplasm)
   Genes: WP_001122220.1 or MWE_RS01995
   MetaNetX MNXR28686

117. isopentadecanoyl-phosphatidylserine decarboxylase, EC 4.1.1.65
   H+ + Phosphatidylserine (13-methyl-tetradecanoyl, iso-C15) -> CO2 + Phosphatidylethanolamine (13-methyl-tetradecanoyl, iso-C15)  (cytoplasm)
   Genes: WP_000561107.1
   MetaNetX MNXR28692

118. isotetradecanoyl-Diacylglycerol kinase, EC 2.7.1.107
   1,2-Diisotetradecanoyl-sn-glycerol + ATP -> ADP + H+ + 1,2-diisotetradecanoyl-sn-glycerol 3-phosphate (12-methyl-tridecanoyl, iso-C14)  (cytoplasm)
   Genes: OW489_RS03800 or MWE_RS03495
   MetaNetX MNXR28712

119. isotetradecanoyl-phosphatidate cytidylyltransferase, EC 2.7.7.41
   CTP + H+ + 1,2-diisotetradecanoyl-sn-glycerol 3-phosphate (12-methyl-tridecanoyl, iso-C14) -> CDP-1,2-diisotetradecanoylglycerol (12-methyl-tridecanoyl, iso-C14) + Diphosphate  (cytoplasm)
   Genes: WP_000656915.1 or MWE_RS01220
   MetaNetX MNXR80503

120. isotetradecanoyl-CDPdiacylglycerolsn-glycerol-3-phosphate 3-phosphatidyltransferase, EC 2.7.8.5
   CDP-1,2-diisotetradecanoylglycerol (12-methyl-tridecanoyl, iso-C14) + Glycerol 3-phosphate -> CMP + H+ + Phosphatidylglycerophosphate (12-methyltridecanoyl, iso-C14)  (cytoplasm)
   Genes: WP_014536446.1 or MWE_RS02270
   MetaNetX MNXR28718

121. isotetradecanoyl-Phosphatidylglycerophosphate phosphohydrolase, EC 3.1.3.27
   H2O + Phosphatidylglycerophosphate (12-methyltridecanoyl, iso-C14) -> Phosphatidylglycerol (12-methyltridecanoyl, iso-C14) + phosphate  (cytoplasm)
   Genes: MWE_RS03330 or WP_001032164.1
   MetaNetX MNXR28724

122. isotetradecanoyl-CDPdiacylglycerol-serine O-phosphatidyltransferase, EC 2.7.8.8
   CDP-1,2-diisotetradecanoylglycerol (12-methyl-tridecanoyl, iso-C14) + L-serine -> CMP + H+ + Phosphatidylserine (12-methyl-tridecanoyl, iso-C14)  (cytoplasm)
   Genes: MWE_RS01995 or WP_001122220.1
   MetaNetX MNXR28685

123. isotetradecanoyl-phosphatidylserine decarboxylase, EC 4.1.1.65
   H+ + Phosphatidylserine (12-methyl-tridecanoyl, iso-C14) -> CO2 + Phosphatidylethanolamine (12-methyl-tridecanoyl, iso-C14)  (cytoplasm)
   Genes: WP_000561107.1
   MetaNetX MNXR28691

124. CTP:N-methylethanolamine-phosphate cytidylyltransferase
   N-methylethanolaminium phosphate(1-) + CTP + H+ <-> CDP-N-methylethanolamine + Diphosphate  (cytoplasm)
   Genes: MWE_RS02255

125. Phosphoethanolamine Cytidyltransferase, EC 2.7.7.14
   CTP + O-phosphonatoethanaminium(1-) + H+ -> CDP-ethanolamine(1-) + Diphosphate  (cytoplasm)
   Genes: MWE_RS06805
   Rhea 24595; KEGG R02038; MetaNetX MNXR102498

126. Alkyl Acylglycerol Phosphoethanolamine Transferase
   1-alkyl 2-acylglycerol + CDP-ethanolamine(1-) + H+ -> 1-alkyl 2-acylglycerol 3-phosphoethanolamine + CMP + H2O  (cytoplasm)
   Genes: MWE_RS04535 or WP_000967134.1